Mergem of  translated to metanetx (mergem v1.1.0) (natJimenez/eukaryo_methods), a genome-scale metabolic model of an organism or community that the file does not name: subsystems with one or two reactions (part 9 of 11)

- an apo-[aryl-carrier protein] + CoA -> adenosine 3',5'-bisphosphate + a holo-[aryl-carrier protein] + H+ in the cytosol. holo-[acyl-carrier-protein] synthase, encoded by gp_EGV__NINE____TWO____EIGHT____SEVEN____FOUR______FOUR____SIX______ONE__ or gp_EGW__ZERO____NINE____SIX____FOUR____NINE______FOUR____SIX______ONE__.
Subsystem: petrobactin biosynthesis

- L-glutamate + (S)-2-aminobutanoate + ATP -> γ-L-glutamyl-(S)-2-aminobutanoate + ADP + phosphate + H+ in the cytosol. glutamate--2-aminobutanoate ligase, encoded by gp_EGV__NINE____THREE____NINE____SIX____EIGHT______FOUR____SIX______ONE__ or gp_EGV__NINE____FOUR____ONE____SEVEN____NINE______FOUR____SIX______ONE__.
- glycine + γ-L-glutamyl-(S)-2-aminobutanoate + ATP -> ophthalmate + ADP + phosphate + H+ in the cytosol. ophthalmate synthetase, encoded by gp_EGW__ZERO____TWO____SEVEN____SIX____FIVE______FOUR____SIX______ONE__.
Subsystem: ophthalmate biosynthesis

- 4α, 14α-dimethyl ergosta-8,25(27)-dienol + 3 oxygen + 3 a reduced [NADPH-hemoprotein reductase] -> 4α-methyl ergosta-8,14,25(27)-trienol + formate + 3 an oxidized [NADPH-hemoprotein reductase] + 4 H2O + H+ in the cytosol. RXN-20445, encoded by gp_EGW__ZERO____ZERO____ONE____SIX____FIVE______FOUR____SIX______ONE__ or gp_EGV__NINE____FIVE____SEVEN____ZERO____ONE______FOUR____SIX______ONE__.
- 4α-methyl ergosta-8,14,25(27)-trienol + NADPH + H+ -> 4α-methyl ergosta-8,25(27)-dienol + NADP+ in the cytosol. RXN-20446, encoded by gp_EGW__ONE____TWO____TWO____FIVE____ZERO______FOUR____SIX______ONE__ or gp_EGV__NINE____TWO____FIVE____ZERO____ZERO______FOUR____SIX______ONE__.
Subsystem: ergosterol biosynthesis II

- a (2'R)-2'-hydroxy-phytoceramide + H2O -> a phytosphingosine + a (2R)-2-hydroxy even numbered straight chain 2,3,4-saturated fatty acid in the cytosol. N-acylsphingosine amidohydrolase, encoded by gp_EGW__ZERO____FOUR____TWO____EIGHT____TWO______FOUR____SIX______ONE__ or gp_EGV__NINE____THREE____SEVEN____THREE____NINE______FOUR____SIX______ONE__ or gp_EGV__NINE____EIGHT____THREE____FOUR____EIGHT______FOUR____SIX______ONE__ or gp_EGV__NINE____NINE____NINE____TWO____ONE______FOUR____SIX______ONE__ or gp_EGW__ZERO____ONE____ONE____NINE____FOUR______FOUR____SIX______ONE__.
Subsystem: ceramide degradation by alpha-oxidation

- (15R)-hydroxyicosapentaenoate + oxygen -> (5S,6E,8Z,11Z,13E,15R)-5-hydroperoxy-15-hydroxyicosa-6,8,11,13-tetraenoate in the cytosol. (15R)-hydroxyicosapentaenoate 5-lipoxygenase, encoded by gp_EGV__NINE____THREE____EIGHT____ZERO____ONE______FOUR____SIX______ONE__.
- (5S,6E,8Z,11Z,13E,15R)-5-hydroperoxy-15-hydroxyicosa-6,8,11,13-tetraenoate -> (7E,9E,11Z,13E,15R)-(5S,6S)-5,6-epoxyicosa-15-hydroxy-7,9,11,13-tetraenoate + H2O in the cytosol. (15R)-hydroxyarachidonate 5-lipoxygenase, encoded by gp_EGV__NINE____THREE____EIGHT____ZERO____ONE______FOUR____SIX______ONE__.
Subsystem: 15-epi-lipoxin biosynthesis

- 3-oxopropanoate + CoA + NAD+ -> acetyl-CoA + CO2 + NADH in the cytosol. malonate semialdehyde dehydrogenase, encoded by gp_EGW__ZERO____ONE____SIX____FIVE____THREE______FOUR____SIX______ONE__.
Subsystem: beta-alanine degradation I

- 3-oxopropanoate + CoA + NAD+ -> acetyl-CoA + CO2 + NADH in the cytosol. malonate semialdehyde dehydrogenase, encoded by gp_EGW__ZERO____ONE____SIX____FIVE____THREE______FOUR____SIX______ONE__.
Subsystem: myo-inositol degradation I

- S-(hydroxymethyl)glutathione + NAD(P)+ -> S-formylglutathione + NAD(P)H + H+ in the cytosol. S-(hydroxymethyl)glutathione dehydrogenase, encoded by gp_EGV__NINE____ONE____NINE____FOUR____NINE______FOUR____SIX______ONE__ or gp_EGW__ONE____TWO____FOUR____THREE____NINE______FOUR____SIX______ONE__ or gp_EGW__ZERO____THREE____TWO____EIGHT____NINE______FOUR____SIX______ONE__ or gp_EGW__ZERO____THREE____TWO____EIGHT____EIGHT______FOUR____SIX______ONE__.
- S-formylglutathione + H2O -> H+ + formate + glutathione in the cytosol. S-formylglutathione hydrolase, encoded by gp_EGW__ONE____TWO____EIGHT____SIX____THREE______FOUR____SIX______ONE__.
Subsystem: formaldehyde oxidation II (glutathione-dependent)

- L-canavanine + H2O -> H+ + L-canaline + urea in the cytosol. arginase, encoded by gp_EGW__ZERO____THREE____FIVE____TWO____ONE______FOUR____SIX______ONE__ or gp_EGV__NINE____ONE____EIGHT____SIX____FIVE______FOUR____SIX______ONE__.
Subsystem: canavanine degradation

- a tetrahydrofolate + H2O -> 5,6,7,8-tetrahydrofolate + L-glutamate in the cytosol. Folatepolyglutamate(n), encoded by gp_EGW__ONE____ONE____ONE____NINE____EIGHT______FOUR____SIX______ONE__.
Subsystem: glutamate removal from folates

- a 1,2-diacyl-sn-glycerol + CDP-choline <-> a phosphatidylcholine + CMP + H+ in the cytosol. diacylglycerol cholinephosphotransferase, encoded by gp_EGW__ZERO____TWO____FOUR____SEVEN____TWO______FOUR____SIX______ONE__ or gp_EGV__NINE____THREE____THREE____ONE____THREE______FOUR____SIX______ONE__ or gp_EGW__ZERO____THREE____FIVE____THREE____SIX______FOUR____SIX______ONE__.
Subsystem: diacylglycerol biosynthesis (PUFA enrichment in oilseed)

- S-adenosyl-L-methionine + β-alanine -> H+ + N-methyl-β-alanine + S-adenosyl-L-homocysteine in the cytosol. S-adenosyl-L-methionine:β-alanine N-methyltransferase, encoded by gp_EGW__ZERO____FIVE____ONE____NINE____FOUR______FOUR____SIX______ONE__ or gp_EGV__NINE____THREE____TWO____SIX____FIVE______FOUR____SIX______ONE__.
Subsystem: beta-alanine betaine biosynthesis

- 2-oxosuccinamate + H2O -> oxaloacetate + ammonium in the cytosol. 2-oxosuccinamate deamidase, encoded by gp_EGW__ZERO____SIX____ZERO____NINE____TWO______FOUR____SIX______ONE__ or gp_EGW__ZERO____FIVE____EIGHT____EIGHT____SEVEN______FOUR____SIX______ONE__.
Subsystem: L-asparagine degradation II

- L-cysteinylglycine + H2O -> L-cysteine + glycine in the cytosol. cysteinylglycine dipeptidase, encoded by gp_EGW__ONE____TWO____FIVE____SIX____FOUR______FOUR____SIX______ONE__ or gp_EGW__ONE____TWO____FIVE____SIX____THREE______FOUR____SIX______ONE__.
Subsystem: glutathione degradation (DUG pathway-yeast)

- D-myo-inositol (1,2,3) trisphosphate + H2O -> D-myo-inositol (1,2) bisphosphate + phosphate in the cytosol. myo-inositol-triphosphate phosphohydrolase, encoded by gp_EGW__ZERO____ONE____ONE____NINE____ZERO______FOUR____SIX______ONE__.
- D-myo-inositol (1,2) bisphosphate + H2O -> 1D-myo-inositol 2-monophosphate + phosphate in the cytosol. myo-inositol-biphosphate phosphohydrolase, encoded by gp_EGW__ZERO____ONE____ONE____NINE____ZERO______FOUR____SIX______ONE__.
Subsystem: phytate degradation I

- L-histidine + pyruvate <-> imidazole-pyruvate + L-alanine in the cytosol. L-phenylalanine:pyruvate aminotransferase, encoded by gp_EGW__ONE____FOUR____ONE____SIX____FIVE______FOUR____SIX______ONE__.
- imidazole-pyruvate + NADH + H+ -> imidazole-lactate + NAD+ in the cytosol. imidazole-lactate dehydrogenase, encoded by gp_EGV__NINE____ONE____EIGHT____ONE____FOUR______FOUR____SIX______ONE__ or gp_EGW__ZERO____SIX____ZERO____ZERO____FOUR______FOUR____SIX______ONE__ or gp_EGW__ZERO____TWO____NINE____FOUR____FOUR______FOUR____SIX______ONE__ or gp_EGW__ZERO____ZERO____FIVE____SIX____SEVEN______FOUR____SIX______ONE__ or gp_EGV__NINE____FOUR____TWO____THREE____NINE______FOUR____SIX______ONE__ or gp_EGW__ZERO____THREE____SEVEN____SIX____ONE______FOUR____SIX______ONE__ or gp_EGW__ZERO____THREE____TWO____ONE____FOUR______FOUR____SIX______ONE__ or gp_EGW__ZERO____SIX____ZERO____ZERO____FIVE______FOUR____SIX______ONE__ or gp_EGW__ZERO____ZERO____THREE____EIGHT____TWO______FOUR____SIX______ONE__ or gp_EGW__ZERO____ZERO____THREE____EIGHT____THREE______FOUR____SIX______ONE__.
Subsystem: L-histidine degradation V

- GMP + H2O -> guanosine + phosphate in the cytosol. guanosine-5'-phosphate phosphohydrolase, encoded by gp_EGV__NINE____NINE____SEVEN____EIGHT____NINE______FOUR____SIX______ONE__ or gp_EGV__NINE____TWO____THREE____FIVE____NINE______FOUR____SIX______ONE__ or gp_EGW__ZERO____ZERO____ONE____TWO____THREE______FOUR____SIX______ONE__ or gp_EGW__ZERO____NINE____SEVEN____ZERO____FOUR______FOUR____SIX______ONE__ or gp_EGV__NINE____FOUR____FIVE____ZERO____SEVEN______FOUR____SIX______ONE__ or gp_EGV__NINE____EIGHT____NINE____FIVE____ZERO______FOUR____SIX______ONE__ or gp_EGV__NINE____TWO____FIVE____SEVEN____NINE______FOUR____SIX______ONE__ or gp_EGW__ZERO____SEVEN____THREE____TWO____SIX______FOUR____SIX______ONE__ or gp_EGW__ZERO____TWO____SEVEN____THREE____SEVEN______FOUR____SIX______ONE__ or gp_EGW__ZERO____TWO____SEVEN____THREE____SIX______FOUR____SIX______ONE__ or gp_EGW__ZERO____THREE____NINE____FOUR____TWO______FOUR____SIX______ONE__ or gp_EGW__ONE____ZERO____NINE____FIVE____SIX______FOUR____SIX______ONE__ or gp_EGV__NINE____ONE____SIX____THREE____NINE______FOUR____SIX______ONE__ or gp_EGW__ZERO____FIVE____SIX____FIVE____TWO______FOUR____SIX______ONE__ or gp_EGW__ZERO____EIGHT____ZERO____TWO____FOUR______FOUR____SIX______ONE__.
- xanthine + NAD+ + H2O <-> urate + NADH + H+ in the cytosol. xanthine:NAD+ oxidoreductase, encoded by gp_EGW__ZERO____NINE____TWO____NINE____THREE______FOUR____SIX______ONE__ or gp_EGW__ONE____ONE____NINE____SEVEN____SEVEN______FOUR____SIX______ONE__ or gp_EGV__NINE____NINE____FOUR____FIVE____ZERO______FOUR____SIX______ONE__ or gp_EGW__ONE____ONE____NINE____SEVEN____EIGHT______FOUR____SIX______ONE__ or gp_EGV__NINE____TWO____ONE____SEVEN____SIX______FOUR____SIX______ONE__ or gp_EGV__NINE____NINE____FOUR____FIVE____ONE______FOUR____SIX______ONE__.
Subsystem: guanosine nucleotides degradation I

- a (3R)-3-hydroxyacyl-CoA <-> a trans-2-enoyl-CoA + H2O in the cytosol. D-specific enoyl-CoA hydratase, encoded by gp_EGW__ZERO____EIGHT____SIX____FIVE____SEVEN______FOUR____SIX______ONE__.
Subsystem: polyhydroxydecanoate biosynthesis

- GDP-α-D-mannose <-> GDP-β-L-gulose in the cytosol. GDP-mannose 3,5-epimerase, encoded by gp_EGW__ONE____THREE____SEVEN____SEVEN____ONE______FOUR____SIX______ONE__.
Subsystem: GDP-L-galactose biosynthesis

- GDP-α-D-mannose <-> GDP-β-L-gulose in the cytosol. GDP-mannose 3,5-epimerase, encoded by gp_EGW__ONE____THREE____SEVEN____SEVEN____ONE______FOUR____SIX______ONE__.
Subsystem: L-ascorbate biosynthesis II (L-gulose pathway)

- 2-oxobutanoate + CoA + NAD+ -> propanoyl-CoA + CO2 + NADH in the cytosol. 2-oxoisovalerate dehydrogenase (acylating), encoded by gp_EGV__NINE____FOUR____NINE____FOUR____NINE______FOUR____SIX______ONE__.
Subsystem: 2-oxobutanoate degradation I

- L-threonine -> 2-oxobutanoate + ammonium in the cytosol. threonine deaminase, encoded by gp_EGW__ONE____THREE____EIGHT____FIVE____ONE______FOUR____SIX______ONE__ or gp_EGW__ONE____THREE____EIGHT____FIVE____ZERO______FOUR____SIX______ONE__.
- 2-oxobutanoate + CoA + NAD+ -> propanoyl-CoA + CO2 + NADH in the cytosol. 2-oxoisovalerate dehydrogenase (acylating), encoded by gp_EGV__NINE____FOUR____NINE____FOUR____NINE______FOUR____SIX______ONE__.
Subsystem: L-threonine degradation V

- a long-chain fatty acid + CoA + ATP -> a long-chain acyl-CoA + diphosphate + AMP in the cytosol. Long-chain-fatty-acid--CoA ligase, encoded by gp_EGV__NINE____SEVEN____FOUR____SEVEN____NINE______FOUR____SIX______ONE__ or gp_EGW__ONE____THREE____ZERO____FIVE____EIGHT______FOUR____SIX______ONE__ or gp_EGV__NINE____SEVEN____FOUR____SEVEN____SEVEN______FOUR____SIX______ONE__ or gp_EGW__ZERO____ZERO____ONE____EIGHT____ZERO______FOUR____SIX______ONE__ or gp_EGV__NINE____EIGHT____ONE____THREE____FIVE______FOUR____SIX______ONE__ or gp_EGW__ZERO____SIX____SEVEN____SIX____FOUR______FOUR____SIX______ONE__ or gp_EGW__ONE____THREE____EIGHT____ZERO____FIVE______FOUR____SIX______ONE__ or gp_EGW__ZERO____FOUR____NINE____NINE____SIX______FOUR____SIX______ONE__ or gp_EGW__ZERO____THREE____SEVEN____FOUR____NINE______FOUR____SIX______ONE__ or gp_EGW__ZERO____NINE____SEVEN____NINE____TWO______FOUR____SIX______ONE__ or gp_EGW__ZERO____NINE____SEVEN____NINE____ONE______FOUR____SIX______ONE__ or gp_EGV__NINE____FOUR____EIGHT____FIVE____ZERO______FOUR____SIX______ONE__ or gp_EGV__NINE____TWO____ZERO____SEVEN____FIVE______FOUR____SIX______ONE__ or gp_EGW__ZERO____FOUR____EIGHT____TWO____EIGHT______FOUR____SIX______ONE__ or gp_EGV__NINE____THREE____SEVEN____THREE____SEVEN______FOUR____SIX______ONE__.
Subsystem: alkane biosynthesis II

- a long-chain fatty acid + CoA + ATP -> a long-chain acyl-CoA + diphosphate + AMP in the cytosol. Long-chain-fatty-acid--CoA ligase, encoded by gp_EGV__NINE____SEVEN____FOUR____SEVEN____NINE______FOUR____SIX______ONE__ or gp_EGW__ONE____THREE____ZERO____FIVE____EIGHT______FOUR____SIX______ONE__ or gp_EGV__NINE____SEVEN____FOUR____SEVEN____SEVEN______FOUR____SIX______ONE__ or gp_EGW__ZERO____ZERO____ONE____EIGHT____ZERO______FOUR____SIX______ONE__ or gp_EGV__NINE____EIGHT____ONE____THREE____FIVE______FOUR____SIX______ONE__ or gp_EGW__ZERO____SIX____SEVEN____SIX____FOUR______FOUR____SIX______ONE__ or gp_EGW__ONE____THREE____EIGHT____ZERO____FIVE______FOUR____SIX______ONE__ or gp_EGW__ZERO____FOUR____NINE____NINE____SIX______FOUR____SIX______ONE__ or gp_EGW__ZERO____THREE____SEVEN____FOUR____NINE______FOUR____SIX______ONE__ or gp_EGW__ZERO____NINE____SEVEN____NINE____TWO______FOUR____SIX______ONE__ or gp_EGW__ZERO____NINE____SEVEN____NINE____ONE______FOUR____SIX______ONE__ or gp_EGV__NINE____FOUR____EIGHT____FIVE____ZERO______FOUR____SIX______ONE__ or gp_EGV__NINE____TWO____ZERO____SEVEN____FIVE______FOUR____SIX______ONE__ or gp_EGW__ZERO____FOUR____EIGHT____TWO____EIGHT______FOUR____SIX______ONE__ or gp_EGV__NINE____THREE____SEVEN____THREE____SEVEN______FOUR____SIX______ONE__.
Subsystem: long-chain fatty acid activation

- (6R)-L-erythro-5,6,7,8-tetrahydrobiopterin + oxygen + L-phenylalanine -> L-tyrosine + (6R)-4a-hydroxy-tetrahydrobiopterin in the cytosol. phenylalanine 4-monooxygenase, encoded by gp_EGW__ZERO____FIVE____ONE____FOUR____NINE______FOUR____SIX______ONE__ or gp_EGV__NINE____THREE____SEVEN____SIX____THREE______FOUR____SIX______ONE__ or gp_EGW__ZERO____FIVE____ONE____FOUR____EIGHT______FOUR____SIX______ONE__ or gp_EGV__NINE____THREE____TWO____FOUR____TWO______FOUR____SIX______ONE__ or gp_EGV__NINE____THREE____THREE____ZERO____FIVE______FOUR____SIX______ONE__.
- (6R)-4a-hydroxy-tetrahydrobiopterin -> L-erythro-7,8-dihydrobiopterin + H2O in the cytosol. RXN-7908, encoded by gp_EGV__NINE____THREE____SEVEN____SIX____THREE______FOUR____SIX______ONE__ or gp_EGV__NINE____SIX____FOUR____SIX____THREE______FOUR____SIX______ONE__.
Subsystem: L-phenylalanine degradation I (aerobic)

- N-methylputrescine + H2O + oxygen -> N-methylaminobutanal + ammonium + hydrogen peroxide in the cytosol. N-methylputrescine oxidase, encoded by gp_EGV__NINE____ONE____SEVEN____NINE____THREE______FOUR____SIX______ONE__ or gp_EGV__NINE____ONE____SEVEN____NINE____TWO______FOUR____SIX______ONE__.
Subsystem: N-methyl-Δ1-pyrrolinium cation biosynthesis

- acetone + a reduced [NADPH-hemoprotein reductase] + oxygen -> hydroxyacetone + an oxidized [NADPH-hemoprotein reductase] + H2O in the cytosol. acetone monooxygenase, encoded by gp_EGW__ONE____ZERO____SIX____SEVEN____FOUR______FOUR____SIX______ONE__ or gp_EGW__ONE____FIVE____TWO____SEVEN____FIVE______FOUR____SIX______ONE__ or gp_EGV__NINE____NINE____ONE____TWO____TWO______FOUR____SIX______ONE__ or gp_EGW__ZERO____FOUR____EIGHT____ONE____FIVE______FOUR____SIX______ONE__ or gp_EGV__NINE____SEVEN____THREE____THREE____SEVEN______FOUR____SIX______ONE__ or gp_EGV__NINE____FIVE____FOUR____NINE____TWO______FOUR____SIX______ONE__ or gp_EGV__NINE____FOUR____FIVE____FIVE____SIX______FOUR____SIX______ONE__ or gp_EGW__ONE____TWO____FOUR____SEVEN____TWO______FOUR____SIX______ONE__ or gp_EGW__ONE____THREE____ONE____NINE____FOUR______FOUR____SIX______ONE__ or gp_EGW__ZERO____SIX____FOUR____TWO____SIX______FOUR____SIX______ONE__ or gp_EGW__ZERO____THREE____EIGHT____NINE____FOUR______FOUR____SIX______ONE__ or gp_EGV__NINE____FIVE____FOUR____NINE____SIX______FOUR____SIX______ONE__ or gp_EGW__ONE____ZERO____FIVE____FOUR____TWO______FOUR____SIX______ONE__ or gp_EGV__NINE____FOUR____FIVE____FIVE____NINE______FOUR____SIX______ONE__ or gp_EGW__ZERO____SIX____FOUR____TWO____FOUR______FOUR____SIX______ONE__ or gp_EGV__NINE____FIVE____FIVE____ZERO____ONE______FOUR____SIX______ONE__ or gp_EGW__ONE____TWO____EIGHT____ONE____SEVEN______FOUR____SIX______ONE__ or gp_EGV__NINE____SIX____TWO____NINE____SIX______FOUR____SIX______ONE__ or gp_EGV__NINE____FOUR____FIVE____FIVE____EIGHT______FOUR____SIX______ONE__ or gp_EGW__ONE____TWO____ONE____TWO____TWO______FOUR____SIX______ONE__ or gp_EGV__NINE____FIVE____FOUR____NINE____ONE______FOUR____SIX______ONE__ or gp_EGV__NINE____FOUR____FIVE____FIVE____FIVE______FOUR____SIX______ONE__ or gp_EGV__NINE____THREE____THREE____EIGHT____FOUR______FOUR____SIX______ONE__ or gp_EGW__ZERO____FOUR____ONE____SEVEN____EIGHT______FOUR____SIX______ONE__ or gp_EGV__NINE____FIVE____ONE____SEVEN____THREE______FOUR____SIX______ONE__ or gp_EGV__NINE____FOUR____FIVE____FIVE____SEVEN______FOUR____SIX______ONE__ or gp_EGW__ONE____TWO____ONE____TWO____ZERO______FOUR____SIX______ONE__ or gp_EGV__NINE____THREE____THREE____EIGHT____SIX______FOUR____SIX______ONE__ or gp_EGW__ZERO____FOUR____EIGHT____ONE____FOUR______FOUR____SIX______ONE__ or gp_EGW__ONE____THREE____ONE____NINE____FIVE______FOUR____SIX______ONE__ or gp_EGW__ONE____ZERO____SIX____SEVEN____FIVE______FOUR____SIX______ONE__ or gp_EGV__NINE____FIVE____EIGHT____NINE____FIVE______FOUR____SIX______ONE__ or gp_EGW__ONE____TWO____EIGHT____ONE____EIGHT______FOUR____SIX______ONE__ or gp_EGV__NINE____FIVE____FOUR____NINE____FOUR______FOUR____SIX______ONE__ or gp_EGV__NINE____FIVE____EIGHT____NINE____THREE______FOUR____SIX______ONE__ or gp_EGW__ZERO____TWO____ZERO____NINE____EIGHT______FOUR____SIX______ONE__ or gp_EGV__NINE____FIVE____FOUR____NINE____THREE______FOUR____SIX______ONE__ or gp_EGW__ZERO____SIX____FOUR____TWO____FIVE______FOUR____SIX______ONE__ or gp_EGW__ZERO____TWO____ZERO____NINE____SEVEN______FOUR____SIX______ONE__ or gp_EGW__ONE____FOUR____ONE____FOUR____FOUR______FOUR____SIX______ONE__ or gp_EGV__NINE____SEVEN____THREE____THREE____FIVE______FOUR____SIX______ONE__ or gp_EGV__NINE____FOUR____TWO____TWO____SIX______FOUR____SIX______ONE__ or gp_EGW__ONE____ZERO____SIX____SEVEN____THREE______FOUR____SIX______ONE__ or gp_EGW__ONE____TWO____FOUR____SEVEN____ONE______FOUR____SIX______ONE__ or gp_EGW__ONE____FOUR____EIGHT____ONE____SIX______FOUR____SIX______ONE__ or gp_EGW__ONE____ZERO____SIX____SEVEN____EIGHT______FOUR____SIX______ONE__ or gp_EGW__ONE____ZERO____FIVE____FOUR____ZERO______FOUR____SIX______ONE__ or gp_EGW__ONE____FOUR____ONE____FOUR____FIVE______FOUR____SIX______ONE__ or gp_EGW__ZERO____SIX____FOUR____TWO____TWO______FOUR____SIX______ONE__ or gp_EGV__NINE____FOUR____FIVE____FIVE____FOUR______FOUR____SIX______ONE__ or gp_EGW__ONE____ZERO____FIVE____FOUR____FIVE______FOUR____SIX______ONE__ or gp_EGV__NINE____FIVE____ONE____SEVEN____TWO______FOUR____SIX______ONE__ or gp_EGV__NINE____NINE____ONE____TWO____THREE______FOUR____SIX______ONE__ or gp_EGW__ZERO____SIX____FOUR____TWO____ZERO______FOUR____SIX______ONE__ or gp_EGW__ONE____TWO____ONE____TWO____ONE______FOUR____SIX______ONE__ or gp_EGW__ONE____ZERO____SIX____SEVEN____SIX______FOUR____SIX______ONE__ or gp_EGV__NINE____SEVEN____FIVE____TWO____SIX______FOUR____SIX______ONE__ or gp_EGW__ONE____ZERO____SIX____SEVEN____SEVEN______FOUR____SIX______ONE__ or gp_EGW__ZERO____SIX____FOUR____TWO____THREE______FOUR____SIX______ONE__ or gp_EGW__ONE____FOUR____EIGHT____ONE____FIVE______FOUR____SIX______ONE__ or gp_EGV__NINE____THREE____FIVE____ONE____FIVE______FOUR____SIX______ONE__ or gp_EGV__NINE____FIVE____ONE____SEVEN____FIVE______FOUR____SIX______ONE__ or gp_EGV__NINE____FIVE____EIGHT____NINE____FOUR______FOUR____SIX______ONE__ or gp_EGW__ONE____FOUR____ONE____SEVEN____NINE______FOUR____SIX______ONE__ or gp_EGV__NINE____FIVE____ONE____SEVEN____FOUR______FOUR____SIX______ONE__ or gp_EGW__ONE____TWO____ONE____EIGHT____SIX______FOUR____SIX______ONE__ or gp_EGW__ONE____ZERO____FIVE____FOUR____ONE______FOUR____SIX______ONE__.
Subsystem: acetone degradation III (to propane-1,2-diol)

- acetone + a reduced [NADPH-hemoprotein reductase] + oxygen -> hydroxyacetone + an oxidized [NADPH-hemoprotein reductase] + H2O in the cytosol. acetone monooxygenase, encoded by gp_EGW__ONE____ZERO____SIX____SEVEN____FOUR______FOUR____SIX______ONE__ or gp_EGW__ONE____FIVE____TWO____SEVEN____FIVE______FOUR____SIX______ONE__ or gp_EGV__NINE____NINE____ONE____TWO____TWO______FOUR____SIX______ONE__ or gp_EGW__ZERO____FOUR____EIGHT____ONE____FIVE______FOUR____SIX______ONE__ or gp_EGV__NINE____SEVEN____THREE____THREE____SEVEN______FOUR____SIX______ONE__ or gp_EGV__NINE____FIVE____FOUR____NINE____TWO______FOUR____SIX______ONE__ or gp_EGV__NINE____FOUR____FIVE____FIVE____SIX______FOUR____SIX______ONE__ or gp_EGW__ONE____TWO____FOUR____SEVEN____TWO______FOUR____SIX______ONE__ or gp_EGW__ONE____THREE____ONE____NINE____FOUR______FOUR____SIX______ONE__ or gp_EGW__ZERO____SIX____FOUR____TWO____SIX______FOUR____SIX______ONE__ or gp_EGW__ZERO____THREE____EIGHT____NINE____FOUR______FOUR____SIX______ONE__ or gp_EGV__NINE____FIVE____FOUR____NINE____SIX______FOUR____SIX______ONE__ or gp_EGW__ONE____ZERO____FIVE____FOUR____TWO______FOUR____SIX______ONE__ or gp_EGV__NINE____FOUR____FIVE____FIVE____NINE______FOUR____SIX______ONE__ or gp_EGW__ZERO____SIX____FOUR____TWO____FOUR______FOUR____SIX______ONE__ or gp_EGV__NINE____FIVE____FIVE____ZERO____ONE______FOUR____SIX______ONE__ or gp_EGW__ONE____TWO____EIGHT____ONE____SEVEN______FOUR____SIX______ONE__ or gp_EGV__NINE____SIX____TWO____NINE____SIX______FOUR____SIX______ONE__ or gp_EGV__NINE____FOUR____FIVE____FIVE____EIGHT______FOUR____SIX______ONE__ or gp_EGW__ONE____TWO____ONE____TWO____TWO______FOUR____SIX______ONE__ or gp_EGV__NINE____FIVE____FOUR____NINE____ONE______FOUR____SIX______ONE__ or gp_EGV__NINE____FOUR____FIVE____FIVE____FIVE______FOUR____SIX______ONE__ or gp_EGV__NINE____THREE____THREE____EIGHT____FOUR______FOUR____SIX______ONE__ or gp_EGW__ZERO____FOUR____ONE____SEVEN____EIGHT______FOUR____SIX______ONE__ or gp_EGV__NINE____FIVE____ONE____SEVEN____THREE______FOUR____SIX______ONE__ or gp_EGV__NINE____FOUR____FIVE____FIVE____SEVEN______FOUR____SIX______ONE__ or gp_EGW__ONE____TWO____ONE____TWO____ZERO______FOUR____SIX______ONE__ or gp_EGV__NINE____THREE____THREE____EIGHT____SIX______FOUR____SIX______ONE__ or gp_EGW__ZERO____FOUR____EIGHT____ONE____FOUR______FOUR____SIX______ONE__ or gp_EGW__ONE____THREE____ONE____NINE____FIVE______FOUR____SIX______ONE__ or gp_EGW__ONE____ZERO____SIX____SEVEN____FIVE______FOUR____SIX______ONE__ or gp_EGV__NINE____FIVE____EIGHT____NINE____FIVE______FOUR____SIX______ONE__ or gp_EGW__ONE____TWO____EIGHT____ONE____EIGHT______FOUR____SIX______ONE__ or gp_EGV__NINE____FIVE____FOUR____NINE____FOUR______FOUR____SIX______ONE__ or gp_EGV__NINE____FIVE____EIGHT____NINE____THREE______FOUR____SIX______ONE__ or gp_EGW__ZERO____TWO____ZERO____NINE____EIGHT______FOUR____SIX______ONE__ or gp_EGV__NINE____FIVE____FOUR____NINE____THREE______FOUR____SIX______ONE__ or gp_EGW__ZERO____SIX____FOUR____TWO____FIVE______FOUR____SIX______ONE__ or gp_EGW__ZERO____TWO____ZERO____NINE____SEVEN______FOUR____SIX______ONE__ or gp_EGW__ONE____FOUR____ONE____FOUR____FOUR______FOUR____SIX______ONE__ or gp_EGV__NINE____SEVEN____THREE____THREE____FIVE______FOUR____SIX______ONE__ or gp_EGV__NINE____FOUR____TWO____TWO____SIX______FOUR____SIX______ONE__ or gp_EGW__ONE____ZERO____SIX____SEVEN____THREE______FOUR____SIX______ONE__ or gp_EGW__ONE____TWO____FOUR____SEVEN____ONE______FOUR____SIX______ONE__ or gp_EGW__ONE____FOUR____EIGHT____ONE____SIX______FOUR____SIX______ONE__ or gp_EGW__ONE____ZERO____SIX____SEVEN____EIGHT______FOUR____SIX______ONE__ or gp_EGW__ONE____ZERO____FIVE____FOUR____ZERO______FOUR____SIX______ONE__ or gp_EGW__ONE____FOUR____ONE____FOUR____FIVE______FOUR____SIX______ONE__ or gp_EGW__ZERO____SIX____FOUR____TWO____TWO______FOUR____SIX______ONE__ or gp_EGV__NINE____FOUR____FIVE____FIVE____FOUR______FOUR____SIX______ONE__ or gp_EGW__ONE____ZERO____FIVE____FOUR____FIVE______FOUR____SIX______ONE__ or gp_EGV__NINE____FIVE____ONE____SEVEN____TWO______FOUR____SIX______ONE__ or gp_EGV__NINE____NINE____ONE____TWO____THREE______FOUR____SIX______ONE__ or gp_EGW__ZERO____SIX____FOUR____TWO____ZERO______FOUR____SIX______ONE__ or gp_EGW__ONE____TWO____ONE____TWO____ONE______FOUR____SIX______ONE__ or gp_EGW__ONE____ZERO____SIX____SEVEN____SIX______FOUR____SIX______ONE__ or gp_EGV__NINE____SEVEN____FIVE____TWO____SIX______FOUR____SIX______ONE__ or gp_EGW__ONE____ZERO____SIX____SEVEN____SEVEN______FOUR____SIX______ONE__ or gp_EGW__ZERO____SIX____FOUR____TWO____THREE______FOUR____SIX______ONE__ or gp_EGW__ONE____FOUR____EIGHT____ONE____FIVE______FOUR____SIX______ONE__ or gp_EGV__NINE____THREE____FIVE____ONE____FIVE______FOUR____SIX______ONE__ or gp_EGV__NINE____FIVE____ONE____SEVEN____FIVE______FOUR____SIX______ONE__ or gp_EGV__NINE____FIVE____EIGHT____NINE____FOUR______FOUR____SIX______ONE__ or gp_EGW__ONE____FOUR____ONE____SEVEN____NINE______FOUR____SIX______ONE__ or gp_EGV__NINE____FIVE____ONE____SEVEN____FOUR______FOUR____SIX______ONE__ or gp_EGW__ONE____TWO____ONE____EIGHT____SIX______FOUR____SIX______ONE__ or gp_EGW__ONE____ZERO____FIVE____FOUR____ONE______FOUR____SIX______ONE__.
Subsystem: acetone degradation I (to methylglyoxal)

- betanidin + hydrogen peroxide -> betanidin quinone + 2 H2O in the cytosol. betanidin peroxidase, encoded by gp_EGW__ZERO____FOUR____NINE____ONE____ZERO______FOUR____SIX______ONE__ or gp_EGV__NINE____SIX____SIX____ONE____SIX______FOUR____SIX______ONE__ or gp_EGV__NINE____SIX____SIX____ONE____FOUR______FOUR____SIX______ONE__.
Subsystem: betanidin degradation

- all-trans-hexaprenyl diphosphate + 4-hydroxybenzoate -> 3-hexaprenyl-4-hydroxybenzoate + diphosphate in the cytosol. para-hydroxybenzoate:hexaprenyl-diphosphate hexaprenyltransferase, encoded by gp_EGV__NINE____EIGHT____NINE____ONE____THREE______FOUR____SIX______ONE__.
- S-adenosyl-L-methionine + 2-all trans-hexaprenyl-6-methoxyhydroquinone -> H+ + 2-all-trans-hexaprenyl-6-methoxy-3-methyl-1,4-benzoquinol + S-adenosyl-L-homocysteine in the cytosol. 2-hexaprenyl-6-methoxy-1,4-benzoquinol C-methyltransferase, encoded by gp_EGW__ONE____ZERO____FIVE____EIGHT____NINE______FOUR____SIX______ONE__.
Subsystem: ubiquinol-6 biosynthesis from 4-hydroxybenzoate (eukaryotic)

- spermine + oxygen + H2O -> spermidine + 3-aminopropanal + hydrogen peroxide in the cytosol. spermine oxidase, encoded by gp_EGW__ONE____ZERO____ZERO____SEVEN____FIVE______FOUR____SIX______ONE__ or gp_EGV__NINE____TWO____FOUR____ONE____ZERO______FOUR____SIX______ONE__.
Subsystem: beta-alanine biosynthesis IV

- S-adenosyl-L-methionine + orcinol -> H+ + 3-methoxy-5-hydroxytoluene + S-adenosyl-L-homocysteine in the cytosol. orcinol O-methyltransferase, encoded by gp_EGW__ONE____FOUR____THREE____SIX____ONE______FOUR____SIX______ONE__ or gp_EGW__ONE____FOUR____THREE____SIX____TWO______FOUR____SIX______ONE__ or gp_EGV__NINE____SEVEN____FIVE____NINE____FIVE______FOUR____SIX______ONE__.
Subsystem: 3,5-dimethoxytoluene biosynthesis

- (2E,6E)-farnesyl diphosphate + 7 isopentenyl diphosphate -> all-trans-decaprenyl diphosphate + 7 diphosphate in the cytosol. decaprenyl diphosphate synthase, encoded by gp_EGV__NINE____EIGHT____EIGHT____TWO____EIGHT______FOUR____SIX______ONE__ or gp_EGV__NINE____SEVEN____EIGHT____FOUR____FIVE______FOUR____SIX______ONE__.
Subsystem: all-trans-decaprenyl diphosphate biosynthesis

- all-trans-heptaprenyl diphosphate + 4-hydroxybenzoate -> 3-heptaprenyl-4-hydroxybenzoate + diphosphate in the cytosol. RXN-9222, encoded by gp_EGV__NINE____EIGHT____NINE____ONE____THREE______FOUR____SIX______ONE__.
- S-adenosyl-L-methionine + 2-methoxy-6-all trans-heptaprenyl-1,4-benzoquinol -> 6-methoxy-3-methyl-2-all-trans-heptaprenyl-1,4-benzoquinol + H+ + S-adenosyl-L-homocysteine in the cytosol. 2-heptaprenyl-6-methoxy-1,4-benzoquinone methyltransferase, encoded by gp_EGW__ONE____ZERO____FIVE____EIGHT____NINE______FOUR____SIX______ONE__.
Subsystem: ubiquinol-7 biosynthesis (eukaryotic)

- all-trans-heptaprenyl diphosphate + 4-hydroxybenzoate -> 3-heptaprenyl-4-hydroxybenzoate + diphosphate in the cytosol. RXN-9222, encoded by gp_EGV__NINE____EIGHT____NINE____ONE____THREE______FOUR____SIX______ONE__.
- S-adenosyl-L-methionine + 2-methoxy-6-all trans-heptaprenyl-1,4-benzoquinol -> 6-methoxy-3-methyl-2-all-trans-heptaprenyl-1,4-benzoquinol + H+ + S-adenosyl-L-homocysteine in the cytosol. 2-heptaprenyl-6-methoxy-1,4-benzoquinone methyltransferase, encoded by gp_EGW__ONE____ZERO____FIVE____EIGHT____NINE______FOUR____SIX______ONE__.
Subsystem: ubiquinol-7 biosynthesis (prokaryotic)

- palmitate + CoA + ATP -> palmitoyl-CoA + diphosphate + AMP in the cytosol. palmitate-CoA ligase, encoded by gp_EGV__NINE____SEVEN____FOUR____SEVEN____NINE______FOUR____SIX______ONE__ or gp_EGW__ONE____THREE____ZERO____FIVE____EIGHT______FOUR____SIX______ONE__ or gp_EGV__NINE____SEVEN____FOUR____SEVEN____SEVEN______FOUR____SIX______ONE__ or gp_EGW__ZERO____ZERO____ONE____EIGHT____ZERO______FOUR____SIX______ONE__ or gp_EGV__NINE____EIGHT____ONE____THREE____FIVE______FOUR____SIX______ONE__ or gp_EGW__ONE____THREE____EIGHT____ZERO____FIVE______FOUR____SIX______ONE__ or gp_EGW__ZERO____SIX____SEVEN____SIX____FOUR______FOUR____SIX______ONE__ or gp_EGW__ZERO____FOUR____NINE____NINE____SIX______FOUR____SIX______ONE__ or gp_EGW__ZERO____NINE____SEVEN____NINE____TWO______FOUR____SIX______ONE__ or gp_EGW__ZERO____THREE____SEVEN____FOUR____NINE______FOUR____SIX______ONE__ or gp_EGW__ZERO____NINE____SEVEN____NINE____ONE______FOUR____SIX______ONE__ or gp_EGV__NINE____FOUR____EIGHT____FIVE____ZERO______FOUR____SIX______ONE__ or gp_EGV__NINE____TWO____ZERO____SEVEN____FIVE______FOUR____SIX______ONE__ or gp_EGW__ZERO____FOUR____EIGHT____TWO____EIGHT______FOUR____SIX______ONE__ or gp_EGV__NINE____THREE____SEVEN____THREE____SEVEN______FOUR____SIX______ONE__.
Subsystem: palmitate biosynthesis II (type II fatty acid synthase)

- stearoyl-CoA + H2O -> H+ + stearate + CoA in the cytosol. stearoyl-CoA hydrolase, encoded by gp_EGW__ONE____ZERO____SEVEN____FIVE____THREE______FOUR____SIX______ONE__ or gp_EGV__NINE____TWO____FIVE____EIGHT____NINE______FOUR____SIX______ONE__ or gp_EGW__ONE____FIVE____ONE____SEVEN____THREE______FOUR____SIX______ONE__ or gp_EGW__ZERO____ONE____SIX____THREE____EIGHT______FOUR____SIX______ONE__ or gp_EGW__ONE____ZERO____EIGHT____FIVE____TWO______FOUR____SIX______ONE__ or gp_EGW__ZERO____ONE____SIX____THREE____FIVE______FOUR____SIX______ONE__ or gp_EGW__ZERO____ONE____SIX____THREE____SEVEN______FOUR____SIX______ONE__ or gp_EGW__ZERO____NINE____THREE____NINE____SEVEN______FOUR____SIX______ONE__ or gp_EGW__ZERO____ONE____SIX____THREE____ONE______FOUR____SIX______ONE__ or gp_EGW__ZERO____ONE____SIX____THREE____FOUR______FOUR____SIX______ONE__ or gp_EGW__ZERO____ONE____FIVE____NINE____NINE______FOUR____SIX______ONE__ or gp_EGV__NINE____EIGHT____THREE____ONE____THREE______FOUR____SIX______ONE__ or gp_EGW__ZERO____THREE____THREE____FIVE____TWO______FOUR____SIX______ONE__ or gp_EGV__NINE____SEVEN____THREE____FOUR____ONE______FOUR____SIX______ONE__ or gp_EGW__ZERO____ONE____SIX____THREE____TWO______FOUR____SIX______ONE__ or gp_EGV__NINE____SEVEN____SIX____NINE____ONE______FOUR____SIX______ONE__ or gp_EGW__ZERO____ONE____FIVE____NINE____EIGHT______FOUR____SIX______ONE__ or gp_EGW__ZERO____ONE____SIX____THREE____SIX______FOUR____SIX______ONE__.
- oleoyl-CoA + H2O -> H+ + oleate + CoA in the cytosol. palmitoyl-CoA hydrolase, encoded by gp_EGW__ONE____ZERO____SEVEN____FIVE____THREE______FOUR____SIX______ONE__ or gp_EGV__NINE____TWO____FIVE____EIGHT____NINE______FOUR____SIX______ONE__ or gp_EGW__ONE____FIVE____ONE____SEVEN____THREE______FOUR____SIX______ONE__ or gp_EGW__ZERO____ONE____SIX____THREE____EIGHT______FOUR____SIX______ONE__ or gp_EGW__ONE____ZERO____EIGHT____FIVE____TWO______FOUR____SIX______ONE__ or gp_EGW__ZERO____ONE____SIX____THREE____FIVE______FOUR____SIX______ONE__ or gp_EGW__ZERO____ONE____SIX____THREE____SEVEN______FOUR____SIX______ONE__ or gp_EGW__ZERO____NINE____THREE____NINE____SEVEN______FOUR____SIX______ONE__ or gp_EGW__ZERO____ONE____SIX____THREE____ONE______FOUR____SIX______ONE__ or gp_EGW__ZERO____ONE____SIX____THREE____FOUR______FOUR____SIX______ONE__ or gp_EGW__ZERO____ONE____FIVE____NINE____NINE______FOUR____SIX______ONE__ or gp_EGV__NINE____EIGHT____THREE____ONE____THREE______FOUR____SIX______ONE__ or gp_EGW__ZERO____THREE____THREE____FIVE____TWO______FOUR____SIX______ONE__ or gp_EGV__NINE____SEVEN____THREE____FOUR____ONE______FOUR____SIX______ONE__ or gp_EGW__ZERO____ONE____SIX____THREE____TWO______FOUR____SIX______ONE__ or gp_EGV__NINE____SEVEN____SIX____NINE____ONE______FOUR____SIX______ONE__ or gp_EGW__ZERO____ONE____FIVE____NINE____EIGHT______FOUR____SIX______ONE__ or gp_EGW__ZERO____ONE____SIX____THREE____SIX______FOUR____SIX______ONE__.
Subsystem: sporopollenin precursors biosynthesis

- oleoyl-CoA + H2O -> H+ + oleate + CoA in the cytosol. palmitoyl-CoA hydrolase, encoded by gp_EGW__ONE____ZERO____SEVEN____FIVE____THREE______FOUR____SIX______ONE__ or gp_EGV__NINE____TWO____FIVE____EIGHT____NINE______FOUR____SIX______ONE__ or gp_EGW__ONE____FIVE____ONE____SEVEN____THREE______FOUR____SIX______ONE__ or gp_EGW__ZERO____ONE____SIX____THREE____EIGHT______FOUR____SIX______ONE__ or gp_EGW__ONE____ZERO____EIGHT____FIVE____TWO______FOUR____SIX______ONE__ or gp_EGW__ZERO____ONE____SIX____THREE____FIVE______FOUR____SIX______ONE__ or gp_EGW__ZERO____ONE____SIX____THREE____SEVEN______FOUR____SIX______ONE__ or gp_EGW__ZERO____NINE____THREE____NINE____SEVEN______FOUR____SIX______ONE__ or gp_EGW__ZERO____ONE____SIX____THREE____ONE______FOUR____SIX______ONE__ or gp_EGW__ZERO____ONE____SIX____THREE____FOUR______FOUR____SIX______ONE__ or gp_EGW__ZERO____ONE____FIVE____NINE____NINE______FOUR____SIX______ONE__ or gp_EGV__NINE____EIGHT____THREE____ONE____THREE______FOUR____SIX______ONE__ or gp_EGW__ZERO____THREE____THREE____FIVE____TWO______FOUR____SIX______ONE__ or gp_EGV__NINE____SEVEN____THREE____FOUR____ONE______FOUR____SIX______ONE__ or gp_EGW__ZERO____ONE____SIX____THREE____TWO______FOUR____SIX______ONE__ or gp_EGV__NINE____SEVEN____SIX____NINE____ONE______FOUR____SIX______ONE__ or gp_EGW__ZERO____ONE____FIVE____NINE____EIGHT______FOUR____SIX______ONE__ or gp_EGW__ZERO____ONE____SIX____THREE____SIX______FOUR____SIX______ONE__.
Subsystem: cutin biosynthesis

- oleoyl-CoA + H2O -> H+ + oleate + CoA in the cytosol. palmitoyl-CoA hydrolase, encoded by gp_EGW__ONE____ZERO____SEVEN____FIVE____THREE______FOUR____SIX______ONE__ or gp_EGV__NINE____TWO____FIVE____EIGHT____NINE______FOUR____SIX______ONE__ or gp_EGW__ONE____FIVE____ONE____SEVEN____THREE______FOUR____SIX______ONE__ or gp_EGW__ZERO____ONE____SIX____THREE____EIGHT______FOUR____SIX______ONE__ or gp_EGW__ONE____ZERO____EIGHT____FIVE____TWO______FOUR____SIX______ONE__ or gp_EGW__ZERO____ONE____SIX____THREE____FIVE______FOUR____SIX______ONE__ or gp_EGW__ZERO____ONE____SIX____THREE____SEVEN______FOUR____SIX______ONE__ or gp_EGW__ZERO____NINE____THREE____NINE____SEVEN______FOUR____SIX______ONE__ or gp_EGW__ZERO____ONE____SIX____THREE____ONE______FOUR____SIX______ONE__ or gp_EGW__ZERO____ONE____SIX____THREE____FOUR______FOUR____SIX______ONE__ or gp_EGW__ZERO____ONE____FIVE____NINE____NINE______FOUR____SIX______ONE__ or gp_EGV__NINE____EIGHT____THREE____ONE____THREE______FOUR____SIX______ONE__ or gp_EGW__ZERO____THREE____THREE____FIVE____TWO______FOUR____SIX______ONE__ or gp_EGV__NINE____SEVEN____THREE____FOUR____ONE______FOUR____SIX______ONE__ or gp_EGW__ZERO____ONE____SIX____THREE____TWO______FOUR____SIX______ONE__ or gp_EGV__NINE____SEVEN____SIX____NINE____ONE______FOUR____SIX______ONE__ or gp_EGW__ZERO____ONE____FIVE____NINE____EIGHT______FOUR____SIX______ONE__ or gp_EGW__ZERO____ONE____SIX____THREE____SIX______FOUR____SIX______ONE__.
Subsystem: suberin monomers biosynthesis